Path2Models BMID000000142077: Styrene degradation
Organism: Clostridium saccharoperbutylacetonicum N1-4(HMT)
1 reaction and 1 gene.
The model assigns no subsystems; reactions are grouped by the KEGG pathway of their KEGG reaction, so a group may be only a fragment of its pathway. Arrows are two-way because the pipeline did not curate directions.

- (S)-lactate + acetyl-CoA(4-) ⇌ lactoyl-CoA(4-) + acetate in the intracellular. R05508 (EC 2.8.3.1), encoded by Cspa_c20850.